One subsystem of 1122925.3 (emmamglass/ProbioticsAndWomensHealth), a genome-scale metabolic model of Paenibacillus sanguinis 2301083 = DSM 16941: 15 reactions and 16 genes.
The model file names no subsystems; reactions are grouped by the subsystem or pathway that their identifiers have in BiGG, VMH, KEGG or MetaCyc, so a group may be only a fragment of its pathway.
Identifiers like plen:EIM92_09635 are KEGG genes, often of other species, which seem to stand in for this genome's matching genes.

- 5-Formyltetrahydrofolate + ATP => 5-10-Methenyltetrahydrofolate + ADP + Phosphate in the cytosol. 5-Formyltetrahydrofolate Cyclo-Ligase (EC 6.3.3.2), encoded by plen:EIM92_09635 or rum:CK1_06990 or lpil:LIP_0154 or lcn:C270_04450.
- 2 H+ + Tetrahydrofolate + N-Formyl-GAR <=> H2O + 5-10-Methenyltetrahydrofolate + GAR in the cytosol. N2-Formyl-N1-(5-phospho-D-ribosyl)glycinamide formyltransferase (EC 2.1.2.2), encoded by plen:EIM92_23220 or plut:EI981_10765.
- H+ + 10-Formyltetrahydrofolate <=> H2O + 5-10-Methenyltetrahydrofolate in the cytosol. Methenyltetrahydrofolate Cyclohydrolase (EC 3.5.4.9), encoded by plen:EIM92_13635.
- NADPH + 5-10-Methenyltetrahydrofolate <=> NADP + 5-10-Methylenetetrahydrofolate in the cytosol. Methylenetetrahydrofolate Dehydrogenase (Nadp+) (EC 1.5.1.5), encoded by plen:EIM92_13635.
- NADH + H+ + 5-10-Methylenetetrahydrofolate <=> NAD + 5-Methyltetrahydrofolate in the cytosol. 5-Methyltetrahydrofolate:Nad+ Oxidoreductase (EC 1.5.1.20), encoded by gpa:GPA_07170 or sags:SaSA20_1663.
- NADPH + H+ + 5-10-Methylenetetrahydrofolate <=> NADP + 5-Methyltetrahydrofolate in the cytosol. 5,10-methylenetetrahydrofolate reductase (FADH)-(NADP) (EC 1.5.1.20), encoded by gpa:GPA_07170 or sags:SaSA20_1663.
- H+ + 5-Formyltetrahydrofolate => H2O + 5-10-Methenyltetrahydrofolate in the cytosol. RXN-6321 (EC 2.1.2.10), encoded by pxl:BS614_26775 or gbe:GbCGDNIH1_1824.
- Tetrahydrofolate + ATP + Formate <=> 10-Formyltetrahydrofolate + ADP + Phosphate in the cytosol. Formate--Tetrahydrofolate Ligase (EC 6.3.4.3), encoded by plut:EI981_03910.
- L-Methionyl-tRNA + 10-Formyltetrahydrofolate <=> N-Formylmethionyl-tRNA + H+ + Tetrahydrofolate in the cytosol. 10-Formyltetrahydrofolate:L-methionyl-tRNA N-formyltransferase (EC 2.1.2.9), encoded by bbgw:UT28_C0001G0808 or plen:EIM92_13195 or thef:E1B22_08265.
- Folate + 2 NADPH + 2 H+ <=> 2 NADP + Tetrahydrofolate in the cytosol. 5,6,7,8-Tetrahydrofolate:Nadp+ Oxidoreductase (EC 1.5.1.3), encoded by plut:EI981_11505.
- NADP + Tetrahydrofolate <=> NADPH + H+ + Dihydrofolate in the cytosol. 5,6,7,8-tetrahydrofolate:NADP+ oxidoreductase (EC 1.5.1.3), encoded by plut:EI981_11505.
- NAD + Dihydrofolate <=> NADH + H+ + Folate in the cytosol. Dihydrofolate:NAD+ oxidoreductase (EC 1.5.1.3), encoded by plut:EI981_11505.
- 2 NAD + Tetrahydrofolate <=> 2 NADH + 2 H+ + Folate in the cytosol. 5,6,7,8-Tetrahydrofolate:NAD+ oxidoreductase (EC 1.5.1.3), encoded by plut:EI981_11505.
- NADP + Dihydrofolate <=> NADPH + H+ + Folate in the cytosol. Dihydrofolate:NADP+ oxidoreductase (EC 1.5.1.3), encoded by plut:EI981_11505.
- NADH + H+ + Dihydrofolate <=> NAD + Tetrahydrofolate in the cytosol. 5,6,7,8-Tetrahydrofolate:NAD+ oxidoreductase (EC 1.5.1.3), encoded by plut:EI981_11505.

Subsystem: One carbon pool by folate